A KEGG organism pathway
Organism: Salmonella enterica subsp. enterica serovar Typhimurium ST4/74 (Prokaryotes > Bacteria > Enterobacteria > Salmonella)
Genes are placed on KEGG's reference pathway by orthology. The organism may not use every step.

## Reactions
  Chloroacetic acid => Glycolate. Chloroacetic acid + H2O <=> Glycolate + Hydrochloric acid (R05287, EC 3.8.1.3). Catalysed by haloacetate dehalogenase: STM474_0347.
  trans-3-Chloro-2-propene-1-ol => trans-3-Chloroallyl aldehyde. trans-3-Chloro-2-propene-1-ol + NAD+ <=> trans-3-Chloroallyl aldehyde + NADH + H+ (R05233, EC 1.1.1.1). Catalysed by alcohol dehydrogenase: STM474_4224; S-(hydroxymethyl)glutathione dehydrogenase / alcohol dehydrogenase: STM474_1639; acetaldehyde dehydrogenase / alcohol dehydrogenase: adhE (STM474_1766); alcohol dehydrogenase, propanol-preferring: adhP (STM474_1580).
  cis-3-Chloro-2-propene-1-ol => cis-3-Chloroallyl aldehyde. cis-3-Chloro-2-propene-1-ol + NAD+ <=> cis-3-Chloroallyl aldehyde + NADH + H+ (R05234, EC 1.1.1.1). Catalysed by alcohol dehydrogenase: STM474_4224; S-(hydroxymethyl)glutathione dehydrogenase / alcohol dehydrogenase: STM474_1639; acetaldehyde dehydrogenase / alcohol dehydrogenase: adhE; alcohol dehydrogenase, propanol-preferring: adhP.

The pathway described above: Chloroalkane and chloroalkene degradation - Salmonella enterica subsp. enterica serovar Typhimurium ST4/74
KEGG pathway seb00625
Class: Metabolism > Xenobiotics biodegradation and metabolism
